Sinorhizobium_meliloti_1021_SEED_model (Unsaif/metabolic_modelling_advancements): Reactions with no subsystem (part 1 of 3)
Organism: Sinorhizobium meliloti 1021
458 reactions and 369 genes.

- H2O + 2-Acyl-sn-glycero-3-phosphoglycerol octadec-11-enoyl <=> octadecenoate + H+ + Glycerophosphoglycerol in the cytosol_0. Lysophospholipase L2 (2-acylglycerophosphoglycerol, n-C18:1) (EC 3.1.1.5), encoded by smc04041 or smc02818.
- 1-Acyl-sn-glycero-3-phosphoglycerol hexadec-9-enoyl + H2O <=> H+ + hexadecenoate + Glycerophosphoglycerol in the cytosol_0. Lysophospholipase L1 (2-acylglycerophosphoglycerol, n-C16:1) (periplasm) (EC 3.1.1.5), encoded by smc04041 or smc02818.
- 1-Acyl-sn-glycero-3-phosphoglycerol octadec-11-enoyl + H2O <=> octadecenoate + H+ + Glycerophosphoglycerol in the cytosol_0. Lysophospholipase L1 (2-acylglycerophosphoglycerol, n-C18:1) (periplasm) (EC 3.1.1.5), encoded by smc04041 or smc02818.
- H2O + 1-Acyl-sn-glycero-3-phosphoglycerol tetradec-7-enoyl <=> H+ + tetradecenoate + Glycerophosphoglycerol in the cytosol_0. Lysophospholipase L1 (2-acylglycerophosphoglycerol, n-C14:1) (periplasm) (EC 3.1.1.5), encoded by smc04041 or smc02818.
- H2O + Glycerophosphoglycerol => Glycerol-3-phosphate + Glycerol in the cytosol_0. Glycerophosphodiester phosphodiesterase (Glycerophosphoglycerol) (EC 3.1.4.46), encoded by smc00620 or smc02104 or smc03129 or smc02646.
- H2O + 1-hexadec-9-enoyl-sn-glycerol 3-phosphate <=> H+ + hexadecenoate + Glycerol-3-phosphate in the cytosol_0. Lysophospholipase L1 (2-acylglycerophosphotidate, n-C16:1) (periplasm) (EC 3.1.1.5), encoded by smc04041 or smc02818.
- 2-octadec-11-enoyl-sn-glycerol 3-phosphate + H2O <=> octadecenoate + H+ + Glycerol-3-phosphate in the cytosol_0. Lysophospholipase L2 (2-acylglycerophosphotidate, n-C18:1) (EC 3.1.1.5), encoded by smc04041 or smc02818.
- CDP-1,2-diisoheptadecanoylglycerol + Glycerol-3-phosphate <=> Diisoheptadecanoylphosphatidylglycerophosphate + CMP in the cytosol_0. isoheptadecanoyl-CDPdiacylglycerol:sn-glycerol-3-phosphate 3-phosphatidyltransferase (EC 2.7.8.5), encoded by smc02159 or smc00601.
- H2O + Diisoheptadecanoylphosphatidylglycerophosphate => H+ + Phosphate + Diisoheptadecanoylphosphatidylglycerol in the cytosol_0. isoheptadecanoyl-Phosphatidylglycerophosphate phosphohydrolase (EC 3.1.3.27), encoded by smc04406.
- 2 Diisoheptadecanoylphosphatidylglycerol <=> Isoheptadecanoylcardiolipin (B. subtilis) + Glycerol in the cytosol_0. isoheptadecanoyl-cardiolipin synthase, encoded by smc02076 or smc04448.
- 2 Diisopentadecanoylphosphatidylglycerol <=> Isopentadecanoylcardiolipin (B. subtilis) + Glycerol in the cytosol_0. isopentadecanoyl-cardiolipin synthase, encoded by smc02076 or smc04448.
- 2 Phosphatidylglycerol dihexadecanoyl <=> Palmitoylcardiolipin (B. subtilis) + Glycerol in the cytosol_0. palmitoyl-cardiolipin synthase, encoded by smc02076 or smc04448.
- 2 Dianteisoheptadecanoylphosphatidylglycerol <=> Anteisoheptadecanoylcardiolipin (B. subtilis) + Glycerol in the cytosol_0. anteisoheptadecanoyl-cardiolipin synthase, encoded by smc02076 or smc04448.
- 2 Dianteisopentadecanoylphosphatidylglycerol <=> Anteisopentadecanoylcardiolipin (B. subtilis) + Glycerol in the cytosol_0. anteisopentadecanoyl-cardiolipin synthase, encoded by smc02076 or smc04448.
- 2 Phosphatidylglycerol ditetradecanoyl <=> Myristoylcardiolipin (B. subtilis) + Glycerol in the cytosol_0. myristoyl-cardiolipin synthase, encoded by smc02076 or smc04448.
- 2 Diisohexadecanoylphosphatidylglycerol <=> Isohexadecanoylcardiolipin (B. subtilis) + Glycerol in the cytosol_0. isohexadecanoyl-cardiolipin synthase, encoded by smc02076 or smc04448.
- 2 Diisotetradecanoylphosphatidylglycerol <=> Isotetradecanoylcardiolipin (B. subtilis) + Glycerol in the cytosol_0. isotetradecanoyl-cardiolipin synthase, encoded by smc02076 or smc04448.
- 2 Phosphatidylglycerol dioctadecanoyl <=> Stearoylcardiolipin (B. subtilis) + Glycerol in the cytosol_0. stearoyl-cardiolipin synthase, encoded by smc02076 or smc04448.
- 2 Phosphatidylglycerol dioctadec-11-enoyl <=> Glycerol + cardiolipin tetraoctadec-11-enoyl in the cytosol_0. cardiolipin synthase (periplasmic, n-C18:1), encoded by smc02076.
- 0.000906123 DNA + 0.00229662 RNA + 0.000454581 Protein + 0.0128985 Phosphatidylglycerol dioctadec-11-enoyl + 0.00272529 cardiolipin tetraoctadec-11-enoyl + 0.0435245 phosphatidylethanolamine dioctadec-11-enoyl + 0.0973693 Lecithin + 0.00330731 1,2-Diacyl-sn-glycerol dioctadec-11-enoyl + 0.0033778 Ornithine lipid + 0.02467 Glycogen + 1.02219 Poly-beta-hydroxybutyrate + 0.0177509 Peptidoglycan polymer (n subunits) + 0.00718533 core oligosaccharide lipid A + 0.0249187 n subunits low molecular weight succinoglycan + 0.00622968 n subunits high molecular weight succinoglycan + 0.000263561 Putrescine + 5.2742e-05 Spermidine => 0.02467 glycogen(n-1) + 1.02219 ((R)-3-Hydroxybutanoyl)(n-2) + 0.0177509 Peptidoglycan polymer (n-1 subunits) + 0.0249187 n-1 subunits low molecular weight succinoglycan + 0.00622968 n-1 subunits high molecular weight succinoglycan + Biomass in the cytosol_0. Bulk soil biomass reaction, no gene assigned.
- 2 (R)-3-Hydroxybutanoyl-CoA + ((R)-3-Hydroxybutanoyl)(n-2) <=> Poly-beta-hydroxybutyrate + 2 CoA in the cytosol_0. poly-beta-hydroxybutyrate synthesis (EC 2.3.1.-), encoded by smc00296.
- 0.000906123 DNA + 0.00229662 RNA + 0.000454581 Protein + 0.0128985 Phosphatidylglycerol dioctadec-11-enoyl + 0.00272529 cardiolipin tetraoctadec-11-enoyl + 0.0435245 phosphatidylethanolamine dioctadec-11-enoyl + 0.0973693 Lecithin + 0.00330731 1,2-Diacyl-sn-glycerol dioctadec-11-enoyl + 0.0033778 Ornithine lipid + 0.02467 Glycogen + 1.02219 Poly-beta-hydroxybutyrate + 0.0177509 Peptidoglycan polymer (n subunits) + 0.00718533 core oligosaccharide lipid A + 0.0498374 n subunits low molecular weight succinoglycan + 0.0124594 n subunits high molecular weight succinoglycan + 0.000263561 Putrescine + 5.2742e-05 Spermidine + 0.000892701 Nod factor => 0.02467 glycogen(n-1) + 1.02219 ((R)-3-Hydroxybutanoyl)(n-2) + 0.0177509 Peptidoglycan polymer (n-1 subunits) + 0.0498374 n-1 subunits low molecular weight succinoglycan + 0.0124594 n-1 subunits high molecular weight succinoglycan + Biomass in the cytosol_0. Rhizosphere soil biomass reaction, no gene assigned.
- ADPglucose + glycogen(n-1) <=> ADP + Glycogen in the cytosol_0. glycogen synthase (ADPGlc) (EC 2.4.1.21), encoded by smc03924 or smb20704.
- H+ + Phosphate + Glycogen <=> Glucose-1-phosphate + glycogen(n-1) in the cytosol_0. cpd00155 phosphorylase (EC 2.4.1.1), encoded by smc04460.
- L-Alanine [cytosol_0] + L-Aspartate [cytosol_0] + L-Arginine [cytosol_0] + Fixed ammonia [cytosol_0] + Palmitate [cytosol_0] + Glycogen [cytosol_0] + 0.01 Symbiosis cofactors [cytosol_0] + 3 H+ [cytosol_0] => L-Alanine [extracellular_0] + L-Aspartate [extracellular_0] + Fixed ammonia [extracellular_0] + glycogen(n-1) [cytosol_0]. Nitrogen fixing symbiosis reaction, no gene assigned.
- Fixed ammonia <=> Fixed ammonia_b in the extracellular_0. Fixed ammonia, no gene assigned.
- Peptidoglycan polymer (n-1 subunits) + Undecaprenyl-diphospho-N-acetylmuramoyl--N-acetylglucosamine-L-ala-D-glu-meso-2-6-diaminopimeloyl-D-ala-D-ala <=> Bactoprenyl diphosphate + Peptidoglycan polymer (n subunits) in the cytosol_0. Peptidoglycan subunit synthesis, encoded by smc02856 or sma1905 or smc00122 or sma2294 or smc01334 or smb21297.
- EPSI intermediate - 1 galactose 7 glucose 1 acetyl 1 succinyl 1 pyruvate + n-1 subunits high molecular weight succinoglycan => n subunits high molecular weight succinoglycan + Bactoprenyl diphosphate in the cytosol_0. HMW Succinoglycan biosynthesis, encoded by smb20961 and smb20944.
- n subunits high molecular weight succinoglycan + n-1 subunits low molecular weight succinoglycan => n-1 subunits high molecular weight succinoglycan + n subunits low molecular weight succinoglycan in the cytosol_0. HMW Succinoglycan cleavage (EC 3.2.1.73, 3.2.1.39), encoded by smb20955 or smb20932.
- EPSI intermediate - 1 galactose 7 glucose 1 acetyl 1 succinyl 1 pyruvate + n-1 subunits low molecular weight succinoglycan => n subunits low molecular weight succinoglycan + Bactoprenyl diphosphate in the cytosol_0. LMW Succinoglycan biosynthesis, encoded by smb20961 and smb20950.
- fa12coa + Glycerol-3-phosphate => 1-anteisoheptadecanoyl-sn-glycerol 3-phosphate + CoA in the cytosol_0. anteisoheptadecanoyl-glycerol-3-phosphate O-acyltransferase (EC 2.3.1.15), encoded by smc01362 and smc01784.
- 1-anteisoheptadecanoyl-sn-glycerol 3-phosphate + fa12coa => 1,2-dianteisoheptadecanoyl-sn-glycerol 3-phosphate + CoA in the cytosol_0. anteisoheptadecanoyl-1-acylglycerol-3-phosphate O-acyltransferase (EC 2.3.1.51), encoded by smc02158 or smc01116.
- 1,2-dianteisoheptadecanoyl-sn-glycerol 3-phosphate + CTP <=> CDP-1,2-dianteisoheptadecanoylglycerol + PPi in the cytosol_0. anteisoheptadecanoyl-phosphatidate cytidylyltransferase (EC 2.7.7.41), encoded by smc02157 or smc02096.
- CDP-1,2-dianteisoheptadecanoylglycerol + L-Serine => Dianteisoheptadecanoylphosphatidylserine + H+ + CMP in the cytosol_0. anteisoheptadecanoyl-CDPdiacylglycerol-serine O-phosphatidyltransferase (EC 2.7.8.8), encoded by smc00552.
- Dianteisoheptadecanoylphosphatidylserine + 2 H+ <=> Dianteisoheptadecanoylphosphatidylethanolamine + CO2 in the cytosol_0. anteisoheptadecanoyl-phosphatidylserine decarboxylase (EC 4.1.1.65), encoded by smc00551.
- CDP-1,2-dianteisoheptadecanoylglycerol + Glycerol-3-phosphate <=> Dianteisoheptadecanoylphosphatidylglycerophosphate + CMP in the cytosol_0. anteisoheptadecanoyl-CDPdiacylglycerol:sn-glycerol-3-phosphate 3-phosphatidyltransferase (EC 2.7.8.5), encoded by smc02159 or smc00601.
- Dianteisoheptadecanoylphosphatidylglycerophosphate + H2O => Dianteisoheptadecanoylphosphatidylglycerol + H+ + Phosphate in the cytosol_0. anteisoheptadecanoyl-Phosphatidylglycerophosphate phosphohydrolase (EC 3.1.3.27), encoded by smc04406.
- 1,2-Dianteisoheptadecanoyl-sn-glycerol + ATP <=> 1,2-dianteisoheptadecanoyl-sn-glycerol 3-phosphate + ADP in the cytosol_0. anteisoheptadecanoyl-Diacylglycerol kinase (EC 2.7.1.107), encoded by smc04213.
- 2-octadecanoyl-sn-glycerol 3-phosphate + H2O <=> ocdca + H+ + Glycerol-3-phosphate in the cytosol_0. Lysophospholipase L2 (2-acylglycerophosphotidate, n-C18:0) (EC 3.1.1.5), encoded by smc04041 or smc02818.
- Myristoyl-CoA + Glycerol-3-phosphate => 1-tetradecanoyl-sn-glycerol 3-phosphate + CoA in the cytosol_0. myristoyl-glycerol-3-phosphate O-acyltransferase (EC 2.3.1.15), encoded by smc01362 and smc01784.
- 1-tetradecanoyl-sn-glycerol 3-phosphate + Myristoyl-CoA => 1,2-ditetradecanoyl-sn-glycerol 3-phosphate + CoA in the cytosol_0. myristoyl-1-acylglycerol-3-phosphate O-acyltransferase (EC 2.3.1.51), encoded by smc02158 or smc01116.
- ATP + 1,2-Diacyl-sn-glycerol ditetradecanoyl <=> 1,2-ditetradecanoyl-sn-glycerol 3-phosphate + ADP in the cytosol_0. diacylglycerol kinase (n-C14:0) (EC 2.7.1.107), encoded by smc04213.
- 1,2-ditetradecanoyl-sn-glycerol 3-phosphate + CTP <=> CDP-1,2-ditetradecanoylglycerol + PPi in the cytosol_0. CDP-diacylglycerol synthetase (n-C14:0) (EC 2.7.7.41), encoded by smc02157 or smc02096.
- CDP-1,2-ditetradecanoylglycerol + L-Serine => phosphatidylserine ditetradecanoyl + H+ + CMP in the cytosol_0. Phosphatidylserine syntase (n-C14:0) (EC 2.7.8.8), encoded by smc00552.
- phosphatidylserine ditetradecanoyl + 2 H+ <=> CO2 + phosphatidylethanolamine ditetradecanoyl in the cytosol_0. Phosphatidylserine decarboxylase (n-C14:0) (EC 4.1.1.65), encoded by smc00551.
- CDP-1,2-ditetradecanoylglycerol + Glycerol-3-phosphate <=> Phosphatidylglycerophosphate ditetradecanoyl + CMP in the cytosol_0. Phosphatidylglycerol synthase (n-C14:0) (EC 2.7.8.5), encoded by smc02159 or smc00601.
- Phosphatidylglycerophosphate ditetradecanoyl + H2O => H+ + Phosphate + Phosphatidylglycerol ditetradecanoyl in the cytosol_0. phosphatidylglycerol phosphate phosphatase (n-C14:0) (EC 3.1.3.27), encoded by smc04406.
- 1-tetradecanoyl-sn-glycerol 3-phosphate + Myristoyl-ACP <=> 1,2-ditetradecanoyl-sn-glycerol 3-phosphate + ACP in the cytosol_0. 1-tetradecanoyl-sn-glycerol 3-phosphate O-acyltransferase (n-C14:0) (EC 2.3.1.51), encoded by smc02158 or smc01116.
- Octadecanoyl-ACP + 1-octadecanoyl-sn-glycerol 3-phosphate <=> ACP + 1,2-dioctadecanoyl-sn-glycerol 3-phosphate in the cytosol_0. 1-octadecanoyl-sn-glycerol 3-phosphate O-acyltransferase (n-C18:0) (EC 2.3.1.51), encoded by smc02158 or smc01116.
- ACP + Isovaleryl-CoA => isovaleryl-ACP + CoA in the cytosol_0. 3-methylbutanoyl-CoA:[acyl-carrier-protein] transferase (EC 2.3.1.0), encoded by unknown gene.
- H+ + isovaleryl-ACP + Malonyl-acyl-carrierprotein- => 5-methyl-3-oxo-hexanoyl-ACP + ACP + CO2 in the cytosol_0. 3-methylbutanoyl-ACP:malonyl-[acyl-carrier-protein] C-acyltransferase (decarboxylating) (EC 2.3.1.0), encoded by (smc01785 and (smc00574 or smc04273 or smc04275)) or smc00327.
- Octadecanoyl-ACP + 16 NADP + 7 ACP + 8 H2O + 7 CO2 => 23 H+ + Acetoacetyl-ACP + 16 NADPH + 7 Malonyl-acyl-carrierprotein- in the cytosol_0. C180SN, encoded by unknown gene.
- H+ + hexadecanoyl-acp + Malonyl-acyl-carrierprotein- => ACP + CO2 + 3-Oxooctodecanoyl-ACP in the cytosol_0. 3-Oxooctodecanoyl-ACP:malonyl-[acyl-carrier-protein] C-acyltransferase (decarboxylating) (EC 2.3.1.0), encoded by (smc01785 and (smc00574 or smc04273 or smc04275)) or smc00327.
- ACP + 2-Methylbutyryl-CoA => 2-methylbutyryl-ACP + CoA in the cytosol_0. 2-methylbutanoyl-CoA:[acyl-carrier-protein] transferase (EC 2.3.1.0), encoded by smc00571.
- H+ + 2-methylbutyryl-ACP + Malonyl-acyl-carrierprotein- => 4-methyl-3-oxo-hexanoyl-ACP + ACP + CO2 in the cytosol_0. 4-methyl-3-oxo-hexanoyl-ACP:malonyl-[acyl-carrier-protein] C-acyltransferase (decarboxylating) (EC 2.3.1.0), encoded by (smc01785 and (smc00574 or smc04273 or smc04275)) or smc00327.
- ATP + H+ + ACP + tetradecenoate => PPi + AMP + Tetradecenoyl-ACP in the cytosol_0. acyl-[acyl-carrier-protein] synthetase  (n-C14:1) (EC 1.4.1.4), encoded by unknown gene.
- Tetradecenoyl-ACP + Glycerol-3-phosphate => ACP + 1-tetradec-7-enoyl-sn-glycerol 3-phosphate in the cytosol_0. glycerol-3-phosphate acyltransferase (C14:1) (EC 2.3.1.15), encoded by smc01362 and smc01784.
- trans-2-cis-9-palmitoleoyl-[acyl-carrier protein] + Acetylated, deacetylated tetra-GlcNac <=> ACP + Acylated, acetylated, deacetylated tetra-GlcNac in the cytosol_0. Nod factor acyltransferase, encoded by sma0869.
- Ornithine + 3-Hydroxyoctodecanoyl-ACP <=> ACP + Lyso-ornithine lipid in the cytosol_0. Lyso-ornithine lipid biosynthesis, encoded by smc01127.
- Lyso-ornithine lipid + trans-Octodec-2-enoyl-ACP <=> ACP + Ornithine lipid in the cytosol_0. Ornithine lipid biosynthesis (EC 2.3.1.51), encoded by smc01116.
- ATP + H+ + ACP + octadecenoate <=> PPi + AMP + Octadecenoyl-ACP in the cytosol_0. acyl-[acyl-carrier-protein] synthetase  (n-C18:1) (EC 6.2.1.20), encoded by unknown gene.
- 1-octadec-11-enoyl-sn-glycerol 3-phosphate + Octadecenoyl-ACP => ACP + 1,2-dioctadec-11-enoyl-sn-glycerol 3-phosphate in the cytosol_0. 1-octadec-7-enoyl-sn-glycerol 3-phosphate O-acyltransferase (n-C18:1) (EC 2.3.1.51), encoded by smc02158 or smc01116.
- 1,2-dioctadec-11-enoyl-sn-glycerol 3-phosphate + CTP <=> CDP-1,2-dioctadec-11-enoylglycerol + PPi in the cytosol_0. CDP-diacylglycerol synthetase (n-C18:1) (EC 2.7.7.41), encoded by smc02157 or smc02096.
- CDP-1,2-dioctadec-11-enoylglycerol + Glycerol-3-phosphate <=> Phosphatidylglycerophosphate dioctadec-11-enoyl + CMP in the cytosol_0. Phosphatidylglycerol synthase (n-C18:1) (EC 2.7.8.5), encoded by smc02159 or smc00601.
- Phosphatidylglycerophosphate dioctadec-11-enoyl + H2O => H+ + Phosphatidylglycerol dioctadec-11-enoyl + Phosphate in the cytosol_0. phosphatidylglycerol phosphate phosphatase (n-C18:1) (EC 3.1.3.27), encoded by smc04406.
- CDP-1,2-dioctadec-11-enoylglycerol + L-Serine => phosphatidylserine dioctadec-11-enoyl + H+ + CMP in the cytosol_0. Phosphatidylserine syntase (n-C18:1) (EC 2.7.8.8), encoded by smc00552.
- phosphatidylserine dioctadec-11-enoyl + 2 H+ <=> CO2 + phosphatidylethanolamine dioctadec-11-enoyl in the cytosol_0. Phosphatidylserine decarboxylase (n-C18:1) (EC 4.1.1.65), encoded by smc00551.
- phosphatidylethanolamine dioctadec-11-enoyl + S-Adenosyl-L-methionine <=> S-Adenosyl-homocysteine + Monomethylphosphatidylethanolamine in the cytosol_0. phosphatidylethanolamine methylation (EC 2.1.1.17), encoded by smc00414.
- S-Adenosyl-L-methionine + Cobalt-precorrin 2 <=> H+ + Cobalt-precorrin 3 + S-Adenosyl-homocysteine in the cytosol_0. S-adenosyl-L-methionine:cobalt-factor-II C20-methyltransferase (EC 2.1.1.151), encoded by smc03191.
- S-Adenosyl-L-methionine + trans-Aconitate <=> S-Adenosyl-homocysteine + (E)-3-(Methoxycarbonyl)pent-2-enedioate in the cytosol_0. S-adenosyl-L-methionine:(E)-prop-1-ene-1,2,3-tricarboxylate (EC 2.1.1.144), encoded by smc00225.
- Monomethylphosphatidylethanolamine + S-Adenosyl-L-methionine <=> S-Adenosyl-homocysteine + Dimethylphosphatidylethanolamine in the cytosol_0. monomethylphosphatidylethanolamine methylation (EC 2.1.1.17), encoded by smc00414.
- Dimethylphosphatidylethanolamine + S-Adenosyl-L-methionine <=> S-Adenosyl-homocysteine + Lecithin in the cytosol_0. dimethylphosphatidylethanolamine methylation (EC 2.1.1.17), encoded by smc00414.
- ATP + 1,2-Diacyl-sn-glycerol dioctadec-11-enoyl <=> 1,2-dioctadec-11-enoyl-sn-glycerol 3-phosphate + ADP in the cytosol_0. diacylglycerol kinase (n-C18:1) (EC 2.7.1.107), encoded by smc04213.
- Glycerol-3-phosphate + Octadecenoyl-ACP => ACP + 1-octadec-11-enoyl-sn-glycerol 3-phosphate in the cytosol_0. glycerol-3-phosphate acyltransferase (C18:1) (EC 2.3.1.15), encoded by smc01362 and smc01784.
- H2O + 1-octadec-11-enoyl-sn-glycerol 3-phosphate <=> octadecenoate + H+ + Glycerol-3-phosphate in the cytosol_0. Lysophospholipase L1 (2-acylglycerophosphotidate, n-C18:1) (periplasm) (EC 3.1.1.5), encoded by smc04041 or smc02818.
- Glycerol-3-phosphate + Palmitoyl-ACP => ACP + 1-hexadecanoyl-sn-glycerol 3-phosphate in the cytosol_0. glycerol-3-phosphate acyltransferase (C16:0) (EC 2.3.1.15), encoded by smc01362 and smc01784.
- H2O + 1-hexadecanoyl-sn-glycerol 3-phosphate <=> H+ + Glycerol-3-phosphate + Palmitate in the cytosol_0. Lysophospholipase L1 (2-acylglycerophosphotidate, n-C16:0) (periplasm) (EC 3.1.1.5), encoded by smc04041 or smc02818.
- Glycerol-3-phosphate + CDP-1,2-dihexadecanoylglycerol <=> Phosphatidylglycerophosphate dihexadecanoyl + CMP in the cytosol_0. Phosphatidylglycerol synthase (n-C16:0) (EC 2.7.8.5), encoded by smc02159 or smc00601.
- H2O + Phosphatidylglycerophosphate dihexadecanoyl => Phosphatidylglycerol dihexadecanoyl + H+ + Phosphate in the cytosol_0. phosphatidylglycerol phosphate phosphatase (n-C16:0) (EC 3.1.3.27), encoded by smc04406.
- Glycerol-3-phosphate + fa4coa => CoA + 1-anteisopentadecanoyl-sn-glycerol 3-phosphate in the cytosol_0. anteisopentadecanoyl-glycerol-3-phosphate O-acyltransferase (EC 2.3.1.15), encoded by smc01362 and smc01784.
- fa4coa + 1-anteisopentadecanoyl-sn-glycerol 3-phosphate => 1,2-dianteisopentadecanoyl-sn-glycerol 3-phosphate + CoA in the cytosol_0. anteisopentadecanoyl-1-acylglycerol-3-phosphate O-acyltransferase (EC 2.3.1.51), encoded by smc02158 or smc01116.
- ATP + 1,2-Dianteisopentadecanoyl-sn-glycerol <=> 1,2-dianteisopentadecanoyl-sn-glycerol 3-phosphate + ADP in the cytosol_0. anteisopentadecanoyl-Diacylglycerol kinase (EC 2.7.1.107), encoded by smc04213.
- 1,2-dianteisopentadecanoyl-sn-glycerol 3-phosphate + CTP <=> PPi + CDP-1,2-dianteisopentadecanoylglycerol in the cytosol_0. anteisopentadecanoyl-phosphatidate cytidylyltransferase (EC 2.7.7.41), encoded by smc02157 or smc02096.
- L-Serine + CDP-1,2-dianteisopentadecanoylglycerol => H+ + Dianteisopentadecanoylphosphatidylserine + CMP in the cytosol_0. anteisopentadecanoyl-CDPdiacylglycerol-serine O-phosphatidyltransferase (EC 2.7.8.8), encoded by smc00552.
- 2 H+ + Dianteisopentadecanoylphosphatidylserine <=> Dianteisopentadecanoylphosphatidylethanolamine + CO2 in the cytosol_0. anteisopentadecanoyl-phosphatidylserine decarboxylase (EC 4.1.1.65), encoded by smc00551.
- Glycerol-3-phosphate + CDP-1,2-dianteisopentadecanoylglycerol <=> Dianteisopentadecanoylphosphatidylglycerophosphate + CMP in the cytosol_0. anteisopentadecanoyl-CDPdiacylglycerol:sn-glycerol-3-phosphate 3-phosphatidyltransferase (EC 2.7.8.5), encoded by smc02159 or smc00601.
- H2O + Dianteisopentadecanoylphosphatidylglycerophosphate => Dianteisopentadecanoylphosphatidylglycerol + H+ + Phosphate in the cytosol_0. anteisopentadecanoyl-Phosphatidylglycerophosphate phosphohydrolase (EC 3.1.3.27), encoded by smc04406.
- Octadecanoyl-ACP + Glycerol-3-phosphate => 1-octadecanoyl-sn-glycerol 3-phosphate + ACP in the cytosol_0. glycerol-3-phosphate acyltransferase (C18:0) (EC 2.3.1.15), encoded by smc01362 and smc01784.
- 1-octadecanoyl-sn-glycerol 3-phosphate + H2O <=> ocdca + H+ + Glycerol-3-phosphate in the cytosol_0. Lysophospholipase L1 (2-acylglycerophosphotidate, n-C18:0) (periplasm) (EC 3.1.1.5), encoded by smc04041 or smc02818.
- H2O + 2-dodecanoyl-sn-glycerol 3-phosphate <=> H+ + ddca + Glycerol-3-phosphate in the cytosol_0. Lysophospholipase L2 (2-acylglycerophosphotidate, n-C12:0) (EC 3.1.1.5), encoded by smc04041 or smc02818.
- H2O + 2-hexadec-9-enoyl-sn-glycerol 3-phosphate <=> H+ + hexadecenoate + Glycerol-3-phosphate in the cytosol_0. Lysophospholipase L2 (2-acylglycerophosphotidate, n-C16:1) (EC 3.1.1.5), encoded by smc04041 or smc02818.
- Glycerol-3-phosphate + fa11coa => 1-isoheptadecanoyl-sn-glycerol 3-phosphate + CoA in the cytosol_0. isoheptadecanoyl-glycerol-3-phosphate O-acyltransferase (EC 2.3.1.15), encoded by smc01362 and smc01784.
- fa11coa + 1-isoheptadecanoyl-sn-glycerol 3-phosphate => 1,2-diisoheptadecanoyl-sn-glycerol 3-phosphate + CoA in the cytosol_0. isoheptadecanoyl-1-acylglycerol-3-phosphate O-acyltransferase (EC 2.3.1.51), encoded by smc02158 or smc01116.
- ATP + 1,2-Diisoheptadecanoyl-sn-glycerol <=> 1,2-diisoheptadecanoyl-sn-glycerol 3-phosphate + ADP in the cytosol_0. isoheptadecanoyl-Diacylglycerol kinase (EC 2.7.1.107), encoded by smc04213.
- 1,2-diisoheptadecanoyl-sn-glycerol 3-phosphate + CTP <=> CDP-1,2-diisoheptadecanoylglycerol + PPi in the cytosol_0. isoheptadecanoyl-phosphatidate cytidylyltransferase (EC 2.7.7.41), encoded by smc02157 or smc02096.
- CDP-1,2-diisoheptadecanoylglycerol + L-Serine => H+ + Diisoheptadecanoylphosphatidylserine + CMP in the cytosol_0. isoheptadecanoyl-CDPdiacylglycerol-serine O-phosphatidyltransferase (EC 2.7.8.8), encoded by smc00552.
- 2 H+ + Diisoheptadecanoylphosphatidylserine <=> Diisoheptadecanoylphosphatidylethanolamine + CO2 in the cytosol_0. isoheptadecanoyl-phosphatidylserine decarboxylase (EC 4.1.1.65), encoded by smc00551.
- Glycerol-3-phosphate + Menaquinone 8 => Menaquinol 8 + Glycerone-phosphate in the cytosol_0. glycerol-3-phosphate dehydrogenase (menaquinone-8) (EC 1.1.99.5), encoded by smc02520.
- H2O + Glycerone-phosphate => H+ + Phosphate + Glycerone in the cytosol_0. Glycerone phosphate phosphohydrolase (alkaline optimum) (EC 3.1.3.1), encoded by smc01907 or smc03108.
- 3-keto-erythronate-4-phosphate <=> Glycerone-phosphate + CO2 in the cytosol_0. 3-keto-erythronate-4-phosphate decarboxylase, encoded by unknown gene.
- Glycerol-3-phosphate + CDP-1,2-ditetradec-7-enoylglycerol <=> Phosphatidylglycerophosphate ditetradec-7-enoyl + CMP in the cytosol_0. Phosphatidylglycerol synthase (n-C14:1) (EC 2.7.8.5), encoded by smc02159 or smc00601.
- Phosphatidylglycerophosphate ditetradec-7-enoyl + H2O => H+ + Phosphate + Phosphatidylglycerol ditetradec-7-enoyl in the cytosol_0. phosphatidylglycerol phosphate phosphatase (n-C14:1) (EC 3.1.3.27), encoded by smc04406.
- CDP-1,2-dioctadecanoylglycerol + Glycerol-3-phosphate <=> Phosphatidylglycerophosphate dioctadecanoyl + CMP in the cytosol_0. Phosphatidylglycerol synthase (n-C18:0) (EC 2.7.8.5), encoded by smc02159 or smc00601.
- H2O + Phosphatidylglycerophosphate dioctadecanoyl => H+ + Phosphate + Phosphatidylglycerol dioctadecanoyl in the cytosol_0. phosphatidylglycerol phosphate phosphatase (n-C18:0) (EC 3.1.3.27), encoded by smc04406.
- Glycerol-3-phosphate + Myristoyl-ACP => 1-tetradecanoyl-sn-glycerol 3-phosphate + ACP in the cytosol_0. glycerol-3-phosphate acyltransferase (C14:0) (EC 2.3.1.15), encoded by smc01362 and smc01784.
- 1-tetradecanoyl-sn-glycerol 3-phosphate + H2O <=> H+ + Glycerol-3-phosphate + Myristic acid in the cytosol_0. Lysophospholipase L1 (2-acylglycerophosphotidate, n-C14:0) (periplasm) (EC 3.1.1.5), encoded by smc04041 or smc02818.
- 2-tetradecanoyl-sn-glycerol 3-phosphate + H2O <=> H+ + Glycerol-3-phosphate + Myristic acid in the cytosol_0. Lysophospholipase L2 (2-acylglycerophosphotidate, n-C14:0) (EC 3.1.1.5), encoded by smc04041 or smc02818.
- CDP-1,2-diisohexadecanoylglycerol + Glycerol-3-phosphate <=> Diisohexadecanoylphosphatidylglycerophosphate + CMP in the cytosol_0. isohexadecanoyl-CDPdiacylglycerol:sn-glycerol-3-phosphate 3-phosphatidyltransferase (EC 2.7.8.5), encoded by smc02159 or smc00601.
- H2O + Diisohexadecanoylphosphatidylglycerophosphate => Diisohexadecanoylphosphatidylglycerol + H+ + Phosphate in the cytosol_0. isohexadecanoyl-Phosphatidylglycerophosphate phosphohydrolase (EC 3.1.3.27), encoded by smc04406.
- Glycerol-3-phosphate + fa3coa => 1-isopentadecanoyl-sn-glycerol 3-phosphate + CoA in the cytosol_0. isopentadecanoyl-glycerol-3-phosphate O-acyltransferase (EC 2.3.1.15), encoded by smc01362 and smc01784.
- 1-isopentadecanoyl-sn-glycerol 3-phosphate + fa3coa => 1,2-diisopentadecanoyl-sn-glycerol 3-phosphate + CoA in the cytosol_0. isopentadecanoyl-1-acylglycerol-3-phosphate O-acyltransferase (EC 2.3.1.51), encoded by smc02158 or smc01116.
- ATP + 1,2-Diisopentadecanoyl-sn-glycerol <=> 1,2-diisopentadecanoyl-sn-glycerol 3-phosphate + ADP in the cytosol_0. isopentadecanoyl-Diacylglycerol kinase (EC 2.7.1.107), encoded by smc04213.
- 1,2-diisopentadecanoyl-sn-glycerol 3-phosphate + CTP <=> PPi + CDP-1,2-diisopentadecanoylglycerol in the cytosol_0. isopentadecanoyl-phosphatidate cytidylyltransferase (EC 2.7.7.41), encoded by smc02157 or smc02096.
- L-Serine + CDP-1,2-diisopentadecanoylglycerol => H+ + Diisopentadecanoylphosphatidylserine + CMP in the cytosol_0. isopentadecanoyl-CDPdiacylglycerol-serine O-phosphatidyltransferase (EC 2.7.8.8), encoded by smc00552.
- 2 H+ + Diisopentadecanoylphosphatidylserine <=> Diisopentadecanoylphosphatidylethanolamine + CO2 in the cytosol_0. isopentadecanoyl-phosphatidylserine decarboxylase (EC 4.1.1.65), encoded by smc00551.
- Glycerol-3-phosphate + CDP-1,2-diisopentadecanoylglycerol <=> Diisopentadecanoylphosphatidylglycerophosphate + CMP in the cytosol_0. isopentadecanoyl-CDPdiacylglycerol:sn-glycerol-3-phosphate 3-phosphatidyltransferase (EC 2.7.8.5), encoded by smc02159 or smc00601.
- Diisopentadecanoylphosphatidylglycerophosphate + H2O => H+ + Phosphate + Diisopentadecanoylphosphatidylglycerol in the cytosol_0. isopentadecanoyl-Phosphatidylglycerophosphate phosphohydrolase (EC 3.1.3.27), encoded by smc04406.
- Glycerol-3-phosphate + CDP-1,2-didodecanoylglycerol <=> Phosphatidylglycerophosphate didodecanoyl + CMP in the cytosol_0. Phosphatidylglycerol synthase (n-C12:0) (EC 2.7.8.5), encoded by smc02159 or smc00601.
- H2O + Phosphatidylglycerophosphate didodecanoyl => H+ + Phosphate + Phosphatidylglycerol didodecanoyl in the cytosol_0. phosphatidylglycerol phosphate phosphatase (n-C14:0) (EC 3.1.3.27), encoded by smc04406.
- Glycerol-3-phosphate + CDP-1,2-diisotetradecanoylglycerol <=> Diisotetradecanoylphosphatidylglycerophosphate + CMP in the cytosol_0. isotetradecanoyl-CDPdiacylglycerol:sn-glycerol-3-phosphate 3-phosphatidyltransferase (EC 2.7.8.5), encoded by smc02159 or smc00601.
- H2O + Diisotetradecanoylphosphatidylglycerophosphate => H+ + Phosphate + Diisotetradecanoylphosphatidylglycerol in the cytosol_0. isotetradecanoyl-Phosphatidylglycerophosphate phosphohydrolase (EC 3.1.3.27), encoded by smc04406.
- 1-dodecanoyl-sn-glycerol 3-phosphate + H2O <=> H+ + ddca + Glycerol-3-phosphate in the cytosol_0. Lysophospholipase L1 (2-acylglycerophosphotidate, n-C12:0) (periplasm) (EC 3.1.1.5), encoded by smc04041 or smc02818.
- Glycerol-3-phosphate + fa6coa => 1-isohexadecanoyl-sn-glycerol 3-phosphate + CoA in the cytosol_0. isohexadecanoyl-glycerol-3-phosphate O-acyltransferase (EC 2.3.1.15), encoded by smc01362 and smc01784.
- 1-isohexadecanoyl-sn-glycerol 3-phosphate + fa6coa => 1,2-diisohexadecanoyl-sn-glycerol 3-phosphate + CoA in the cytosol_0. isohexadecanoyl-1-acylglycerol-3-phosphate O-acyltransferase (EC 2.3.1.51), encoded by smc02158 or smc01116.
- 1,2-diisohexadecanoyl-sn-glycerol 3-phosphate + CTP <=> CDP-1,2-diisohexadecanoylglycerol + PPi in the cytosol_0. isohexadecanoyl-phosphatidate cytidylyltransferase (EC 2.7.7.41), encoded by smc02157 or smc02096.
- CDP-1,2-diisohexadecanoylglycerol + L-Serine => H+ + Diisohexadecanoylphosphatidylserine + CMP in the cytosol_0. isohexadecanoyl-CDPdiacylglycerol-serine O-phosphatidyltransferase (EC 2.7.8.8), encoded by smc00552.
- 2 H+ + Diisohexadecanoylphosphatidylserine <=> Diisohexadecanoylphosphatidylethanolamine + CO2 in the cytosol_0. isohexadecanoyl-phosphatidylserine decarboxylase (EC 4.1.1.65), encoded by smc00551.
- ATP + 1,2-Diisohexadecanoyl-sn-glycerol <=> 1,2-diisohexadecanoyl-sn-glycerol 3-phosphate + ADP in the cytosol_0. isohexadecanoyl-Diacylglycerol kinase (EC 2.7.1.107), encoded by smc04213.
- 2-hexadecanoyl-sn-glycerol 3-phosphate + H2O <=> H+ + Glycerol-3-phosphate + Palmitate in the cytosol_0. Lysophospholipase L2 (2-acylglycerophosphotidate, n-C16:0) (EC 3.1.1.5), encoded by smc04041 or smc02818.
- Glycerol-3-phosphate + Dodecanoyl-ACP => 1-dodecanoyl-sn-glycerol 3-phosphate + ACP in the cytosol_0. glycerol-3-phosphate acyltransferase (C12:0) (EC 2.3.1.15), encoded by smc01362 and smc01784.
- 1-dodecanoyl-sn-glycerol 3-phosphate + Dodecanoyl-ACP => 1,2-didodecanoyl-sn-glycerol 3-phosphate + ACP in the cytosol_0. 1-tetradecanoyl-sn-glycerol 3-phosphate O-acyltransferase (n-C12:0) (EC 2.3.1.51), encoded by smc02158 or smc01116.
- ATP + 1,2-Diacyl-sn-glycerol didodecanoyl <=> 1,2-didodecanoyl-sn-glycerol 3-phosphate + ADP in the cytosol_0. diacylglycerol kinase (n-C12:0) (EC 2.7.1.107), encoded by smc04213.
- 1,2-didodecanoyl-sn-glycerol 3-phosphate + CTP <=> PPi + CDP-1,2-didodecanoylglycerol in the cytosol_0. CDP-diacylglycerol synthetase (n-C12:0) (EC 2.7.7.41), encoded by smc02157 or smc02096.
- CDP-1,2-didodecanoylglycerol + L-Serine => H+ + phosphatidylserine didodecanoyl + CMP in the cytosol_0. Phosphatidylserine syntase (n-C12:0) (EC 2.7.8.8), encoded by smc00552.
- 2 H+ + phosphatidylserine didodecanoyl <=> phosphatidylethanolamine didodecanoyl + CO2 in the cytosol_0. Phosphatidylserine decarboxylase (n-C12:0) (EC 4.1.1.65), encoded by smc00551.
- Glycerol-3-phosphate + CDP-1,2-dihexadec-9-enoylglycerol <=> Phosphatidylglycerophosphate dihexadec-9-enoyl + CMP in the cytosol_0. Phosphatidylglycerol synthase (n-C16:1) (EC 2.7.8.5), encoded by smc02159 or smc00601.
- H2O + Phosphatidylglycerophosphate dihexadec-9-enoyl => Phosphatidylglycerol dihexadec-9-enoyl + H+ + Phosphate in the cytosol_0. phosphatidylglycerol phosphate phosphatase (n-C16:1) (EC 3.1.3.27), encoded by smc04406.
- Palmitoyl-CoA + Glycerol-3-phosphate => 1-hexadecanoyl-sn-glycerol 3-phosphate + CoA in the cytosol_0. palmitoyl-glycerol-3-phosphate O-acyltransferase (EC 2.3.1.15), encoded by smc01362 and smc01784.
- Palmitoyl-CoA + 1-hexadecanoyl-sn-glycerol 3-phosphate => 1,2-dihexadecanoyl-sn-glycerol 3-phosphate + CoA in the cytosol_0. palmitoyl-1-acylglycerol-3-phosphate O-acyltransferase (EC 2.3.1.51), encoded by smc02158 or smc01116.
- ATP + 1,2-Diacyl-sn-glycerol dihexadecanoyl <=> 1,2-dihexadecanoyl-sn-glycerol 3-phosphate + ADP in the cytosol_0. diacylglycerol kinase (n-C16:0) (EC 2.7.1.107), encoded by smc04213.
- 1,2-dihexadecanoyl-sn-glycerol 3-phosphate + CTP <=> PPi + CDP-1,2-dihexadecanoylglycerol in the cytosol_0. CDP-diacylglycerol synthetase (n-C16:0) (EC 2.7.7.41), encoded by smc02157 or smc02096.
- L-Serine + CDP-1,2-dihexadecanoylglycerol => H+ + phosphatidylserine dihexadecanoyl + CMP in the cytosol_0. Phosphatidylserine syntase (n-C16:0) (EC 2.7.8.8), encoded by smc00552.
- 2 H+ + phosphatidylserine dihexadecanoyl <=> phosphatidylethanolamine dihexadecanoyl + CO2 in the cytosol_0. Phosphatidylserine decarboxylase (n-C16:0) (EC 4.1.1.65), encoded by smc00551.
- 1-hexadecanoyl-sn-glycerol 3-phosphate + Palmitoyl-ACP => ACP + 1,2-dihexadecanoyl-sn-glycerol 3-phosphate in the cytosol_0. 1-hexadecanoyl-sn-glycerol 3-phosphate O-acyltransferase (n-C16:0) (EC 2.3.1.51), encoded by smc02158 or smc01116.
- Glycerol-3-phosphate + fa1coa => 1-isotetradecanoyl-sn-glycerol 3-phosphate + CoA in the cytosol_0. isotetradecanoyl-glycerol-3-phosphate O-acyltransferase (EC 2.3.1.15), encoded by smc01362 and smc01784.
- 1-isotetradecanoyl-sn-glycerol 3-phosphate + fa1coa => CoA + 1,2-diisotetradecanoyl-sn-glycerol 3-phosphate in the cytosol_0. isotetradecanoyl-1-acylglycerol-3-phosphate O-acyltransferase (EC 2.3.1.51), encoded by smc02158 or smc01116.
- ATP + 1,2-Diisotetradecanoyl-sn-glycerol <=> 1,2-diisotetradecanoyl-sn-glycerol 3-phosphate + ADP in the cytosol_0. isotetradecanoyl-Diacylglycerol kinase (EC 2.7.1.107), encoded by smc04213.
- 1,2-diisotetradecanoyl-sn-glycerol 3-phosphate + CTP <=> CDP-1,2-diisotetradecanoylglycerol + PPi in the cytosol_0. isotetradecanoyl-phosphatidate cytidylyltransferase (EC 2.7.7.41), encoded by smc02157 or smc02096.